AGORA2 Staphylococcus aureus subsp aureus NBRC 100910: Propanoate metabolism
Organism: Staphylococcus aureus subsp aureus NBRC 100910
5 reactions and 7 genes.

- Acetoacetate + ATP + Coenzyme A -> Acetoacetyl-CoA + AMP + Diphosphate in the cytosol. Acetoacetyl Coenzyme A:Acetate Coa-Transferase (EC 6.2.1.16), encoded by (SAUA01S_RS07420 or SAUA01S_RS05855 or SAUA01S_RS07160) and unknown gene.
- 2-Oxobutanoate + Coenzyme A -> Formate + Propanoyl-CoA in the cytosol. 2-Oxobutanoate formate lyase (EC 2.3.1.54), encoded by SAUA01S_RS07215.
- hydrogenphosphate + Propanoyl-CoA -> Coenzyme A + Propanoyl phosphate in the cytosol. Phosphate acetyltransferase (EC 2.3.1.8), encoded by SAUA01S_RS05790.
- ADP + Propanoyl phosphate <-> ATP + Propionate in the cytosol. Propionate kinase (EC 2.7.2.1), encoded by SAUA01S_RS12765.
- ATP + Coenzyme A + Propionate -> ADP + hydrogenphosphate + Propanoyl-CoA in the cytosol. Acetate Coenzyme A Ligase (ADP-Forming) (EC 6.2.1.13), encoded by unknown gene and SAUA01S_RS12635.